One subsystem of SRR9220490.asm1 (Gibbons-Lab/2021_microbiome_course_data), a genome-scale metabolic model of an organism or community that the file does not name: 6 reactions and 6 genes.
The model file names no subsystems; reactions are grouped by the subsystem or pathway that their identifiers have in BiGG, VMH, KEGG or MetaCyc, so a group may be only a fragment of its pathway.

1. Benzyl alcohol dehydrogenase, EC 1.1.1.1, 1.1.1.21, 1.1.1.90
   Benzyl alcohol + NAD+ <=> Benzaldehyde + H+ + NADH  (cytosol)
   Genes: k141_106_136

2. Benzaldehyde dehydrogenase, EC 1.2.1.28, 1.2.1.29
   Benzaldehyde + H2O + NAD+ <=> Benzoate + 2 H+ + NADH  (cytosol)
   Genes: k141_45_7

3. Benzylsuccinate synthase, EC 4.1.99.11
   Fumarate + Toluene <=> Benzylsuccinate  (cytosol)
   Genes: k141_108_20 and k141_94_154

4. Phenylitaconyl-CoA hydratase, EC 4.2.1.-
   H2O + E-Phenylitaconyl-CoA <=> (Hydroxymethylphenyl)succinyl-CoA  (cytosol)
   Genes: k141_73_100

5. 2-[hydroxy(phenyl)methyl]-succinyl-CoA dehydrogenase
   (Hydroxymethylphenyl)succinyl-CoA + NAD+ <=> H+ + NADH + O-Succinylbenzoyl-CoA  (cytosol)
   Genes: k141_45_117

6. 4-hydroxybenzaldehyde dehydrogenase, EC 1.2.1.28, 1.2.1.64
   4-Hydroxybenzaldehyde + H2O + NAD+ <=> 4-Hydroxybenzoate + 2 H+ + NADH  (cytosol)
   Genes: k141_45_7

Genes: k141_106_136, k141_45_7, k141_108_20, k141_94_154, k141_45_117, k141_73_100

Subsystem: Aromatic Compound degradation